Reactions with no subsystem in an organism or community that the file does not name (part 3 of 5)
Subsystem of Generated from BioCyc Pathway/Genome Database (eriwitt/HelpColForPTools), a genome-scale metabolic model of an organism or community that the file does not name. It holds 900 reactions and 413 genes.

396. tungstate transport via ABC system, EC 3.6.3.55
   tungstate [CCO-EXTRACELLULAR] + ATP [CCO-CYTOSOL] + H2O [CCO-CYTOSOL] => tungstate [CCO-CYTOSOL] + ADP [CCO-CYTOSOL] + phosphate [CCO-CYTOSOL] + H+ [CCO-CYTOSOL]
   Genes: Swol_1631

397. (S)-3-Hydroxyhexadecanoyl-CoA hydro-lyase, EC 4.2.1.17
   (S)-3-hydroxyhexadecanoyl-CoA <=> trans-hexadec-2-enoyl-CoA + H2O  (CCO-CYTOSOL)
   Genes: (Swol_0650) or (Swol_2566) or (Swol_0790) or (Swol_1484) or (Swol_1936) or (Swol_2031) or (Swol_2129)

398. diaminopimelate dehydrogenase
   meso-diaminopimelate + NADP+ <=> (S)-2,3,4,5-tetrahydrodipicolinate + ammonium + NADPH + 2 H+  (CCO-CYTOSOL)
   Genes: Swol_0940

399. RXN-17876, EC 3.4.11.18
   an N-terminal-L-methionyl-L-seryl-[protein] + H2O => an N-terminal L-seryl-[protein] + L-methionine  (CCO-CYTOSOL)
   Genes: (Swol_1733) or (Swol_2311)

400. RXN-17015, EC 2.3.1.51
   a cis-vaccenoyl-[acp] + 1-cis-vaccenoyl-sn-glycerol-3-phosphate => 1,2-dicis-vaccenoyl-phosphatidate + a soluble [acyl-carrier protein]  (CCO-CYTOSOL)
   Genes: Swol_1345

401. RXN1QHI-26, EC 2.7.7.41
   CTP + 1,2-dicis-vaccenoyl-phosphatidate + H+ => CDP-1,2-dicis-vaccenoylglycerol + diphosphate  (CCO-CYTOSOL)
   Genes: Swol_0887

402. RXN1QHI-49, EC 2.7.8.8
   CDP-1,2-dicis-vaccenoylglycerol + L-serine <=> phosphatidylserine (1,2-dicis-vaccenoyl) + CMP + H+  (CCO-CYTOSOL)
   Genes: Swol_1031

403. 23S rRNA pseudouridine2604 synthase, EC 5.4.99.21
   a uridine2604 in 23S rRNA <=> a pseudouridine2604 in 23S rRNA  (CCO-CYTOSOL)
   Genes: Swol_1286

404. L-Fuculose-1-phosphate lactaldehyde-lyase, EC 4.1.2.17
   L-fuculose 1-phosphate <=> (S)-lactaldehyde + glycerone phosphate  (CCO-CYTOSOL)
   Genes: Swol_0780

405. D-Fructose 1-phosphate D-glyceraldehyde-3-phosphate-lyase, EC 4.1.2.13
   beta-D-fructofuranose 1-phosphate <=> glycerone phosphate + D-glyceraldehyde  (CCO-CYTOSOL)
   Genes: Swol_2411

406. 1.1.1.8-RXN
   glycerone phosphate + NADH + H+ => sn-glycerol 3-phosphate + NAD+  (CCO-CYTOSOL)
   Genes: Swol_1323

407. 3-(5'-methylthio)pentylmalate oxidoreductase (decarboxylating), EC 1.1.1.85
   3-[(5'-methylthio)pentyl]malate + NAD+ => 8-(methylthio)-2-oxooctanoate + CO2 + NADH  (CCO-CYTOSOL)
   Genes: Swol_2140

408. RXN-16135, EC 4.2.1.17
   (2E,6Z,9Z,12Z,15Z,18Z,21Z)-tetracosaheptaenoyl-CoA + H2O => (3S,6Z,9Z,12Z,15Z,18Z,21Z)-3-hydroxytetracosahexaenoyl-CoA  (CCO-CYTOSOL)
   Genes: (Swol_2129) or (Swol_2031) or (Swol_1936) or (Swol_1484) or (Swol_0790) or (Swol_2566) or (Swol_0650)

409. RXN-16136, EC 1.1.1.-
   (3S,6Z,9Z,12Z,15Z,18Z,21Z)-3-hydroxytetracosahexaenoyl-CoA + NAD+ => (6Z,9Z,12Z,15Z,18Z,21Z)-3-oxotetracosahexaenoyl-CoA + NADH + H+  (CCO-CYTOSOL)
   Genes: (Swol_2030) or (Swol_1935) or (Swol_1485) or (Swol_1171) or (Swol_0791) or (Swol_0435) or (Swol_0307)

410. rxn07727, EC 2.3.1.16
   (6Z,9Z,12Z,15Z,18Z,21Z)-3-oxotetracosahexaenoyl-CoA + coenzyme A => (4Z,7Z,10Z,13Z,16Z,19Z)-docosahexaenoyl-CoA + acetyl-CoA  (CCO-CYTOSOL)
   Genes: Swol_2051

411. TRANS-RXN1QHI-21
   ATP [CCO-CYTOSOL] + biotin [CCO-EXTRACELLULAR] + H2O [CCO-CYTOSOL] => ADP [CCO-CYTOSOL] + biotin [CCO-CYTOSOL] + H+ [CCO-CYTOSOL] + phosphate [CCO-CYTOSOL]
   Genes: (Swol_0804) or (Swol_0250) or (Swol_0108)

412. L-Histidinol:NAD+ oxidoreductase, EC 1.1.1.23
   histidinol + 2 NAD+ + H2O => L-histidine + 2 NADH + 3 H+  (CCO-CYTOSOL)
   Genes: Swol_1768

413. 3.2.1.23-RXN-Beta-D-Galactosides/WATER//Non-Galactosylated-Galactose-Acceptors/GALACTOSE.76.
   a beta-D-galactoside + H2O => a non galactosylated galactose acceptor + beta-D-galactose  (CCO-CYTOSOL)
   Genes: Swol_1899

414. 3.2.1.23-RXN
   a beta-D-galactoside + H2O => a non galactosylated galactose acceptor + Galactose  (CCO-CYTOSOL)
   Genes: Swol_1899

415. ENTDB-RXN, EC 2.7.8.7
   an apo-[EntB aryl-carrier protein] + coenzyme A => a holo-[EntB aryl-carrier protein] + adenosine 3',5'-bisphosphate + H+  (CCO-CYTOSOL)
   Genes: Swol_1885

416. 3.6.3.15-RXN
   Na+ [CCO-CYTOSOL] + ATP [CCO-CYTOSOL] + H2O [CCO-CYTOSOL] <=> Na+ [CCO-EXTRACELLULAR] + ADP [CCO-CYTOSOL] + phosphate [CCO-CYTOSOL] + H+ [CCO-CYTOSOL]
   Genes: (Swol_0852) or (Swol_2382) or (Swol_2383) or (Swol_2384)

417. ATP:NAD+ 2'-phosphotransferase, EC 2.7.1.23
   NAD+ + ATP <=> H+ + NADP+ + ADP  (CCO-CYTOSOL)
   Genes: Swol_0584

418. TRANS-RXN1QHI-33
   butanoate [CCO-EXTRACELLULAR] <=> butanoate [CCO-CYTOSOL]

419. Butanoate:CoA ligase (AMP-forming), EC 6.2.1.2
   butanoate + coenzyme A + ATP => butanoyl-CoA + AMP + diphosphate  (CCO-CYTOSOL)
   Genes: Swol_1144

420. TRANS-RXN1QHI-39
   H2 [CCO-CYTOSOL] <=> H2 [CCO-EXTRACELLULAR]

421. cis-delta9-3-oxo-C28:1-[acyl-carrier protein] reductase, EC 1.1.1.-
   a (9Z)-3-oxooctacos-9-enoyl-[acp] + NADPH + H+ => a cis-delta9-3-hydroxyC28:1-[acp] + NADP+  (CCO-CYTOSOL)
   Genes: (Swol_1910) or (Swol_1850)

422. BETAGALACTOSID-RXN-CPD-15972/WATER//GALACTOSE/GLC.31., EC 3.2.1.23, 3.2.1.108
   lactose + H2O => beta-D-galactose + beta-D-glucopyranose  (CCO-CYTOSOL)
   Genes: Swol_1899

423. BETAGALACTOSID-RXN-CPD-15972/WATER//GALACTOSE/ALPHA-GLUCOSE.41., EC 3.2.1.23, 3.2.1.108
   lactose + H2O => beta-D-galactose + alpha-D-glucopyranose  (CCO-CYTOSOL)
   Genes: Swol_1899

424. Lactase, EC 3.2.1.23, 3.2.1.108
   lactose + H2O => beta-D-galactose + D-glucopyranose  (CCO-CYTOSOL)
   Genes: Swol_1899

425. straight chain (R)-2-hydroxy fatty acyl-CoA ligase, EC 6.2.1.-
   a (2R)-2-hydroxy even numbered straight chain 2,3,4-saturated fatty acid + ATP + coenzyme A => a (R)-2-hydroxy even numbered straight chain 2,3,4-saturated fatty acyl CoA + AMP + diphosphate  (CCO-CYTOSOL)
   Genes: Swol_1144

426. 3-oxocholest-4-en-26-oate:CoA ligase, EC 6.2.1.42
   (25S)-3-oxocholest-4-en-26-oate + ATP + coenzyme A => (25S)-3-oxocholest-4-en-26-oyl-CoA + AMP + diphosphate  (CCO-CYTOSOL)
   Genes: Swol_1144

427. 4OHBENZOATE-OCTAPRENYLTRANSFER-RXN, EC 2.5.1.39
   all-trans-octaprenyl diphosphate + 4-hydroxybenzoate => 3-octaprenyl-4-hydroxybenzoate + diphosphate  (CCO-CYTOSOL)
   Genes: Swol_0678

428. 3-OCTAPRENYL-4-OHBENZOATE-DECARBOX-RXN, EC 4.1.1.98
   H+ + 3-octaprenyl-4-hydroxybenzoate <=> 2-octaprenylphenol + CO2  (CCO-CYTOSOL)
   Genes: (Swol_0679) or (Swol_0677)

429. 2-OCTAPRENYLPHENOL-HYDROX-RXN, EC 1.14.13.-
   2-octaprenylphenol + oxygen + NADPH + H+ => 3-(all-trans-octaprenyl)benzene-1,2-diol + H2O + NADP+  (CCO-CYTOSOL)
   Genes: (Swol_0342) or (Swol_1207)

430. (R,R)-Tartrate hydro-lyase, EC 4.2.1.32
   L-tartrate => oxaloacetate + H2O  (CCO-CYTOSOL)
   Genes: (Swol_1628) or (Swol_1629)

431. destabilase, EC 3.5.1.44
   a [protein]-L-glutamine + H2O <=> a [protein]-alpha-L-glutamate + ammonium  (CCO-CYTOSOL)
   Genes: (Swol_0873) or (Swol_0877) or (Swol_1329) or (Swol_1449)

432. CHER-RXN, EC 2.1.1.80
   S-adenosyl-L-methionine + a [protein]-alpha-L-glutamate => S-adenosyl-L-homocysteine + a [protein]-L-glutamate-O5-methyl-ester  (CCO-CYTOSOL)
   Genes: (Swol_0695) or (Swol_1330) or (Swol_1457)

433. CheB methylesterase, EC 3.1.1.61
   a [protein]-L-glutamate-O5-methyl-ester + H2O => a [protein]-alpha-L-glutamate + methanol + H+  (CCO-CYTOSOL)
   Genes: (Swol_0873) or (Swol_1329) or (Swol_1449)

434. RXN1QHI-2-MALTOSE/ATP/WATER//MALTOSE/ADP/Pi/PROTON.41.
   maltose [CCO-EXTRACELLULAR] + ATP [CCO-CYTOSOL] + H2O [CCO-CYTOSOL] => maltose [CCO-CYTOSOL] + ADP [CCO-CYTOSOL] + phosphate [CCO-CYTOSOL] + H+ [CCO-CYTOSOL]
   Genes: Swol_0409

435. Guanosine 3'-phosphate phosphohydrolase, EC 3.1.3.6
   guanosine 3'-monophosphate + H2O => guanosine + phosphate  (CCO-CYTOSOL)
   Genes: Swol_1150

436. 3-[(3aS,4S,7aS)-7a-methyl-1,5-dioxo-octahydro-1H-inden-4-yl]propanoyl-CoA ligase, EC 6.2.1.41
   3-[(3aS,4S,7aS)-7a-methyl-1,5-dioxo-octahydro-1H-inden-4-yl]propanoate + ATP + coenzyme A => 3-[(3aS,4S,7aS)-7a-methyl-1,5-dioxo-octahydro-1H-inden-4-yl]propanoyl-CoA + AMP + diphosphate  (CCO-CYTOSOL)
   Genes: Swol_1144

437. reduced-riboflavin:NADP+ oxidoreductase, EC 1.5.1.30
   reduced riboflavin + NADP+ <=> 2 H+ + riboflavin + NADPH  (CCO-CYTOSOL)
   Genes: (Swol_1510) or (Swol_1523)

438. h2s transport
   hydrogen sulfide [CCO-CYTOSOL] <=> hydrogen sulfide [CCO-EXTRACELLULAR]

439. (S)-Hydroxydecanoyl-CoA hydro-lyase, EC 4.2.1.17
   (2E)-dec-2-enoyl-CoA + H2O => (S)-3-hydroxydecanoyl-CoA  (CCO-CYTOSOL)
   Genes: (Swol_2129) or (Swol_2031) or (Swol_1936) or (Swol_1484) or (Swol_0790) or (Swol_2566) or (Swol_0650)

440. trans-tetradec-2-enoyl-CoA hydratase, EC 4.2.1.17
   2E)-tetradec-2-enoyl-CoA + H2O => (S)-3-hydroxytetradecanoyl-CoA  (CCO-CYTOSOL)
   Genes: (Swol_2129) or (Swol_2031) or (Swol_1936) or (Swol_1484) or (Swol_0790) or (Swol_2566) or (Swol_0650)

441. RXN-12507
   (S)-3-hydroxytetradecanoyl-CoA + NAD+ => 3-oxo-myristoyl-CoA + NADH + H+  (CCO-CYTOSOL)
   Genes: (Swol_2030) or (Swol_1935) or (Swol_1485) or (Swol_1171) or (Swol_0791) or (Swol_0435) or (Swol_0307)

442. Lauroyl-CoA:acetyl-CoA C-acyltransferase, EC 2.3.1.16
   3-oxo-myristoyl-CoA + coenzyme A => lauroyl-CoA + acetyl-CoA  (CCO-CYTOSOL)
   Genes: (Swol_2051) or (Swol_1486)

443. ATP pyrophosphohydrolase, EC 3.6.1.8
   H2O + ATP => H+ + diphosphate + AMP  (CCO-CYTOSOL)
   Genes: Swol_0082

444. RXN-15733, EC 2.7.6.3
   2-amino-6-[1-hydroxyethyl]-7-methyl-7,8-dihydropterin + ATP <=> [1-(2-amino-7-methyl-4-oxo-7,8-dihydro-3H-pteridin-6-yl)]ethyl diphosphate + AMP + H+  (CCO-CYTOSOL)
   Genes: Swol_0099

445. RXN-15734, EC 2.5.1.105
   4-(beta-D-ribofuranosyl)aminobenzene-5'-phosphate + [1-(2-amino-7-methyl-4-oxo-7,8-dihydro-3H-pteridin-6-yl)]ethyl diphosphate => [1-(2-amino-7-methyl-4-oxo-7,8-dihydro-3H-pteridin-6-yl)]ethyl-4-(beta-D-ribofuranosyl)aminobenzene 5'-phosphate + diphosphate  (CCO-CYTOSOL)
   Genes: Swol_0924

446. RXN-19364
   adenosylcob(III)alamin-[corrinoid adenosyltranferase] + an apo-methylmalonyl-CoA mutase + H+ => adenosylcobalamine-[methylmalonyl-CoA mutase] + a  (CCO-CYTOSOL)
   Genes: Swol_0356

447. RXN0-7239, EC 6.2.1.3
   oleate [CCO-EXTRACELLULAR] + ATP [CCO-CYTOSOL] + coenzyme A [CCO-CYTOSOL] + H+ [CCO-EXTRACELLULAR] => oleoyl-CoA [CCO-CYTOSOL] + AMP [CCO-CYTOSOL] + diphosphate [CCO-CYTOSOL] + H+ [CCO-CYTOSOL]
   Genes: Swol_1144

448. rxn03894, EC 2.5.1.39
   all-trans-hexaprenyl diphosphate + 4-hydroxybenzoate => 3-hexaprenyl-4-hydroxybenzoate + diphosphate  (CCO-CYTOSOL)
   Genes: Swol_0678

449. TRANS-RXN1QHI-34
   hexanoate [CCO-EXTRACELLULAR] <=> hexanoate [CCO-CYTOSOL]

450. RXN-12561, EC 2.3.1.9
   3-oxopentanoyl-CoA + coenzyme A => acetyl-CoA + propanoyl-CoA  (CCO-CYTOSOL)
   Genes: (Swol_0308) or (Swol_0675) or (Swol_0789) or (Swol_1934) or (Swol_2051) or (Swol_1486)

451. tRNA (5-methylaminomethyl-2-thiouridylate)-methyltransferase, EC 2.1.1.61
   S-adenosyl-L-methionine + a 5-aminomethyl-2-thiouridine34 in tRNA => S-adenosyl-L-homocysteine + a 5-methylaminomethyl-2-thiouridine34 in tRNA + H+  (CCO-CYTOSOL)
   Genes: Swol_0464

452. D-deoxyribose 1,5-phosphomutase, EC 5.4.2.7
   2-deoxy-alpha-D-ribose 1-phosphate <=> 2-deoxy-D-ribose 5-phosphate  (CCO-CYTOSOL)
   Genes: Swol_0608

453. 2-deoxy-D-ribose-5-phosphate acetaldehyde-lyase, EC 4.1.2.4
   2-deoxy-D-ribose 5-phosphate <=> acetaldehyde + D-glyceraldehyde 3-phosphate  (CCO-CYTOSOL)
   Genes: Swol_1560

454. RXN-9560
   norfuraneol + acetaldehyde => (2E)-2-ethylidene-4-hydroxy-5-methyl-3(2H)-furanone + H2O  (CCO-CYTOSOL)

455. L-Serine hydro-lyase (adding indoleglycerol-phosphate), EC 4.2.1.20
   (1S,2R)-1-C-(indol-3-yl)glycerol 3-phosphate + L-serine <=> L-tryptophan + H2O + D-glyceraldehyde 3-phosphate  (CCO-CYTOSOL)
   Genes: (Swol_0644) or (Swol_0362) or (Swol_0361)

456. 3.6.3.29-RXN
   molybdate [CCO-EXTRACELLULAR] + ATP [CCO-CYTOSOL] + H2O [CCO-CYTOSOL] => molybdate [CCO-CYTOSOL] + ADP [CCO-CYTOSOL] + phosphate [CCO-CYTOSOL] + H+ [CCO-CYTOSOL]
   Genes: Swol_1554

457. 5.3.1.23-RXN
   S-(methyl-5-thio-alpha-D-ribose 1-phosphate <=> 5-(methylthio)ribulose 1-phosphate  (CCO-CYTOSOL)
   Genes: Swol_0779

458. 5-methyluridine54 tRNA methyltransferase, EC 2.1.1.35
   S-adenosyl-L-methionine + a uracil54 in tRNA => a 5-methyluracil54 in tRNA + S-adenosyl-L-homocysteine + H+  (CCO-CYTOSOL)
   Genes: Swol_2225

459. RXN-17878, EC 3.4.11.18
   an N-terminal-L-methionyl-L-valyl-[protein] + H2O => an N-terminal L-valyl-[protein] + L-methionine  (CCO-CYTOSOL)
   Genes: (Swol_1733) or (Swol_2311)

460. RXN-16456, EC 2.7.7.77
   bis(molybdenum cofactor) + 2 GTP + 2 H+ => bis(guanylyl molybdopterin cofactor) + 2 diphosphate  (CCO-CYTOSOL)
   Genes: Swol_1342

461. 3-HYDROXYBUTYRYL-COA-DEHYDROGENASE-RXN, EC 1.1.1.157
   (S)-3-hydroxybutanoyl-CoA + NADP+ <=> acetoacetyl-CoA + NADPH + H+  (CCO-CYTOSOL)
   Genes: (Swol_0307) or (Swol_0435) or (Swol_0791) or (Swol_1171) or (Swol_1485) or (Swol_1935) or (Swol_2030)

462. 3.4.24.32-RXN-C6/WATER//CPD-15797/CPD0-1085.30., EC 3.5.1.28
   ditrans,octacis-undecaprenyldiphospho-[(N-acetyl-beta-D-glucosaminyl)-(1,4)-]-N-acetyl-alpha-D-muramoyl-L-alanyl-gamma-D-glutamyl-meso-2,6-diaminopimeloyl-D-alanyl-D-alanine + H2O => ditrans,octacis-undecaprenyldiphospho-N-acetyl-(N-acetylglucosaminyl)muramate + L-alanyl-gamma-D-glutamyl-meso-2,6-diaminopimeloyl-D-alanyl-D-alanine  (CCO-CYTOSOL)
   Genes: (Swol_0126) or (Swol_2295)

463. acetyl-phosphate ammonia:thioredoxin disulfide oxidoreductase (glycine-forming), EC 1.21.4.2
   acetyl phosphate + ammonium + an oxidized thioredoxin + H2O <=> glycine + phosphate + a reduced thioredoxin + H+  (CCO-CYTOSOL)
   Genes: Swol_0518

464. RXN-18819-CPD-10330/GLY//CPD-10204/GLY/WATER.35.
   alpha-D-ribofuranose + glycine => norfuraneol + glycine + 2 H2O  (CCO-CYTOSOL)

465. RXN-18819-CPD-15818/GLY//CPD-10204/GLY/WATER.35.
   aldehydo-D-ribose + glycine => norfuraneol + glycine + 2 H2O  (CCO-CYTOSOL)

466. RXN-18819-CPD0-1108/GLY//CPD-10204/GLY/WATER.35.
   beta-D-ribofuranose + glycine => norfuraneol + glycine + 2 H2O  (CCO-CYTOSOL)

467. RXN-18819
   D-ribose + glycine => norfuraneol + 2 H2O + glycine  (CCO-CYTOSOL)

468. RXN-16009, EC 3.1.3.97
   a nucleoside 3',5'-bisphosphate + H2O <=> a nucleoside 5'-monophosphate + phosphate  (CCO-CYTOSOL)
   Genes: Swol_1248

469. RXN-17776, EC 4.2.1.17
   (2E,9Z)-octadecenoyl-CoA + H2O => (S)-3-hydroxy-(9Z)-octadecenoyl-CoA  (CCO-CYTOSOL)
   Genes: (Swol_2129) or (Swol_2031) or (Swol_1936) or (Swol_1484) or (Swol_0790) or (Swol_2566) or (Swol_0650)

470. RXN-17777, EC 1.1.1.35
   NAD+ + (S)-3-hydroxy-(9Z)-octadecenoyl-CoA => NADH + H+ + 3-oxo-(9Z)-octadecenoyl-CoA  (CCO-CYTOSOL)
   Genes: (Swol_2030) or (Swol_1935) or (Swol_1485) or (Swol_1171) or (Swol_0791) or (Swol_0435) or (Swol_0307)

471. RXN-17778, EC 2.3.1.16
   3-oxo-(9Z)-octadecenoyl-CoA + coenzyme A => (7Z)-hexadecenoyl-CoA + acetyl-CoA  (CCO-CYTOSOL)
   Genes: (Swol_2051) or (Swol_1486)

472. RXN-14986, EC 1.1.1.85
   3-ethylmalate + NAD+ => 2-oxovalerate + CO2 + NADH  (CCO-CYTOSOL)
   Genes: Swol_2140

473. 3.6.3.8-RXN
   Ca2+ [CCO-EXTRACELLULAR] + ATP [CCO-EXTRACELLULAR] + H2O [CCO-EXTRACELLULAR] => Ca2+ [CCO-CYTOSOL] + ADP [CCO-EXTRACELLULAR] + phosphate [CCO-EXTRACELLULAR] + H+ [CCO-EXTRACELLULAR]
   Genes: (Swol_0623) or (Swol_1240)

474. 3.4.11.2-RXN, EC 3.4.11.14
   a peptide with an N-terminal L-alanine + H2O => L-alanine + a peptide + H+  (CCO-CYTOSOL)
   Genes: Swol_2423

475. ATP:CMP phosphotransferase, EC 2.7.4.14, 2.7.4.25
   ATP + CMP <=> ADP + CDP  (CCO-CYTOSOL)
   Genes: Swol_1346

476. L-Arginine-ABC transport, EC 3.6.3.21
   ATP [CCO-CYTOSOL] + L-arginine [CCO-EXTRACELLULAR] + H2O [CCO-CYTOSOL] => ADP [CCO-CYTOSOL] + phosphate [CCO-CYTOSOL] + L-arginine [CCO-CYTOSOL] + H+ [CCO-CYTOSOL]
   Genes: (Swol_0314) or (Swol_1072) or (Swol_1740)

477. N-substituted aminoacyl transfer RNA hydrolase, EC 3.1.1.29
   H2O + an N-modified aminoacyl-[tRNA] => an uncharged tRNA + an N-modified amino acid + H+  (CCO-CYTOSOL)
   Genes: Swol_0070

478. RXN-19335, EC 2.5.1.17
   2 ATP + 2 cob(II)alamin + a [reduced flavoprotein] => 2 adenosylcobalamin + 2 triphosphate + an [oxidized flavoprotein] + 2 H+  (CCO-CYTOSOL)
   Genes: Swol_0356

479. RXN-9673, EC 6.2.1.3
   linoleate + coenzyme A + ATP => linoleoyl-CoA + diphosphate + AMP  (CCO-CYTOSOL)
   Genes: Swol_1144

480. RXN-17785, EC 4.2.1.17
   (2E,11Z)-octadecenoyl-CoA + H2O => (S)-3-hydroxy-(11Z)-octadecenoyl-CoA  (CCO-CYTOSOL)
   Genes: (Swol_0650) or (Swol_2566) or (Swol_0790) or (Swol_1484) or (Swol_1936) or (Swol_2031) or (Swol_2129)

481. RXN-17786, EC 1.1.1.35
   (S)-3-hydroxy-(11Z)-octadecenoyl-CoA + NAD+ => 3-oxo-(11Z)-octadecenoyl-CoA + NADH + H+  (CCO-CYTOSOL)
   Genes: (Swol_0307) or (Swol_0435) or (Swol_0791) or (Swol_1171) or (Swol_1485) or (Swol_1935) or (Swol_2030)

482. RXN-17787, EC 2.3.1.16
   coenzyme A + 3-oxo-(11Z)-octadecenoyl-CoA => acetyl-CoA + palmitoleoyl-CoA  (CCO-CYTOSOL)
   Genes: (Swol_2051) or (Swol_1486)

483. RXN-17009, EC 2.3.1.51
   palmitoleoyl-CoA + 1-cis-vaccenoyl-sn-glycerol-3-phosphate => 1-cis-vaccenoyl-2-palmitoleoyl-sn-glycerol-3-phosphate + coenzyme A  (CCO-CYTOSOL)
   Genes: Swol_1345

484. RXN-13008, EC 2.3.1.86
   a (7Z,10Z,13Z,16Z,19Z)-3-oxodocosa-7,10,13,16,19-pentaenoyl-[acp] + NADPH + H+ => a (3R,7Z,10Z,13Z,16Z,19Z)-3-hydroxydocosa-7,10,13,16,19-pentaenoyl-[acp] + NADP+  (CCO-CYTOSOL)
   Genes: (Swol_1910) or (Swol_1850)

485. 1,2-diacylglycerol kinase (ambiguous), EC 2.7.1.107
   ATP + a 1,2-diacyl-sn-glycerol => H+ + a 1,2-diacyl-sn-glycerol 3-phosphate + ADP  (CCO-CYTOSOL)
   Genes: Swol_1563

486. 2-(acetylamino)-4-O-[2-(acetylamino)-2-deoxy-beta-D-glucopyranosyl]-2-deoxy-D-glucopyranose acetylhydrolase, EC 3.5.1.105
   N,N'-diacetylchitobiose + H2O => N-acetyl-beta-D-glucosaminyl-(1->4)-D-glucosamine + acetate  (CCO-CYTOSOL)
   Genes: Swol_2271

487. RXN-12978, EC 6.2.1.3
   (5Z,8Z,11Z,14Z,17Z)-icosapentaenoate + ATP + coenzyme A => (5Z,8Z,11Z,14Z,17Z)-icosapentaenoyl-CoA + diphosphate + AMP  (CCO-CYTOSOL)
   Genes: Swol_1144

488. ATP:undecaprenol phosphotransferase, EC 2.7.1.66
   di-trans,octa-cis-undecaprenol + ATP => H+ + di-trans,octa-cis-undecaprenyl phosphate + ADP  (CCO-CYTOSOL)
   Genes: Swol_1563

489. MraY transferase, EC 2.7.8.13
   UDP-N-acetyl-alpha-D-muramoyl-L-alanyl-gamma-D-glutamyl-L-lysyl-D-alanyl-D-alanine + di-trans,octa-cis-undecaprenyl phosphate <=> undecaprenyl-diphospho-N-acetylmuramoyl-L-alanyl-gamma-D-glutamyl-L-lysyl- D-alanyl-D-alanine + UMP  (CCO-CYTOSOL)
   Genes: Swol_0823

490. MurG transferase, EC 2.4.1.227
   undecaprenyl-diphospho-N-acetylmuramoyl-L-alanyl-gamma-D-glutamyl-L-lysyl- D-alanyl-D-alanine + UDP-N-acetyl-alpha-D-glucosamine <=> H+ + ditrans,octacis-undecaprenyldiphospho-N-acetyl-(N-acetyl-beta-D-glucosaminyl)muramoyl-L-alanyl-gamma-D-glutamyl-L-lysyl-D-alanyl-D-alanine + UDP  (CCO-CYTOSOL)
   Genes: Swol_0826

491. 3.4.24.32-RXN-CPD-7695/WATER//CPD-15797/CPD-15384.36., EC 3.5.1.28
   ditrans,octacis-undecaprenyldiphospho-N-acetyl-(N-acetyl-beta-D-glucosaminyl)muramoyl-L-alanyl-gamma-D-glutamyl-L-lysyl-D-alanyl-D-alanine + H2O => ditrans,octacis-undecaprenyldiphospho-N-acetyl-(N-acetylglucosaminyl)muramate + L-alanyl-gamma-D-glutamyl-L-lysyl-D-alanyl-D-alanine  (CCO-CYTOSOL)
   Genes: (Swol_0126) or (Swol_2295)

492. ATP:uridine 5'-phosphotransferase, EC 2.7.1.48
   uridine + ATP <=> H+ + UMP + ADP  (CCO-CYTOSOL)
   Genes: Swol_1101

493. RXN-6380, EC 2.7.8.35
   UDP-N-acetyl-alpha-D-glucosamine + trans,octacis-decaprenyl phosphate <=> N-acetyl-alpha-D-glucosaminyl-diphospho-trans,octacis-decaprenol + UMP  (CCO-CYTOSOL)
   Genes: Swol_0124

494. RXN-11347, EC 2.7.8.13
   UDP-N-acetyl-alpha-D-muramoyl-L-alanyl-gamma-D-glutamyl-L-lysyl-D-alanine + di-trans,octa-cis-undecaprenyl phosphate <=> undecaprenyl-diphospho-N-acetylmuramoyl-L-alanyl-gamma-D-glutamyl-L-lysyl- D-alanine + UMP  (CCO-CYTOSOL)
   Genes: Swol_0823

495. RXN-11346, EC 2.4.1.227
   undecaprenyl-diphospho-N-acetylmuramoyl-L-alanyl-gamma-D-glutamyl-L-lysyl- D-alanine + UDP-N-acetyl-alpha-D-glucosamine <=> H+ + ditrans,octacis-undecaprenyldiphospho-N-acetyl-(N-acetylglucosaminyl)muramoyl-L-alanyl-gamma-D-glutamyl-L-lysyl-D-alanine + UDP  (CCO-CYTOSOL)
   Genes: Swol_0826

496. UDP-N-acetylglucosamine:undecaprenylphosphate N-acetylglucosamine -1-phosphate transferase, EC 2.7.8.33
   UDP-N-acetyl-alpha-D-glucosamine + di-trans,octa-cis-undecaprenyl phosphate <=> N-acetyl-alpha-D-glucosaminyldiphospho-ditrans,octacis-undecaprenol + UMP  (CCO-CYTOSOL)
   Genes: Swol_0124

497. UDP-N-acetyl-D-mannosamine:N-acetyl-beta-D-, EC 2.4.1.187
   UDP-N-acetyl-alpha-D-mannosamine + N-acetyl-alpha-D-glucosaminyldiphospho-ditrans,octacis-undecaprenol => ManNAc-GlcNAc-PP-undecaprenol + UDP + H+  (CCO-CYTOSOL)
   Genes: Swol_2372

498. Uridine 5'-monophosphate phosphohydrolase, EC 3.1.3.5
   UMP + H2O => uridine + phosphate  (CCO-CYTOSOL)
   Genes: (Swol_1150) or (Swol_1594)

499. GTP:uridine 5'-phosphotransferase, EC 2.7.1.48
   uridine + GTP => H+ + UMP + GDP  (CCO-CYTOSOL)
   Genes: Swol_1101

500. 1.8.1.4-RXN
   a [lipoyl-carrier protein] N6-dihydrolipoyl-L-lysine + NAD+ => a [lipoyl-carrier protein]-N6-lipoyl-L-lysine + NADH + H+  (CCO-CYTOSOL)
   Genes: Swol_1978

501. RXN66-546-4-HYDROXY-L-PROLINE/NADP//PYRROLINE-HYDROXY-CARBOXYLATE/NADPH/PROTON.69., EC 1.5.1.2
   (3R,5S)-3-hydroxy-1-pyrroline-5-carboxylate + NADPH + 2 H+ => trans-4-hydroxy-L-proline + NADP+  (CCO-CYTOSOL)
   Genes: Swol_0955

502. RXN66-546-4-HYDROXY-L-PROLINE/NAD//PYRROLINE-HYDROXY-CARBOXYLATE/NADH/PROTON.67., EC 1.5.1.2
   (3R,5S)-3-hydroxy-1-pyrroline-5-carboxylate + NADH + 2 H+ => trans-4-hydroxy-L-proline + NAD+  (CCO-CYTOSOL)
   Genes: Swol_0955

503. RXN-18206
   3-[(4'-methylthio)butyl]malate + NAD+ <=> 3-isopropyl-7-(methylthio)-2-oxoheptanoate + NADH + H+  (CCO-CYTOSOL)
   Genes: Swol_2140

504. RXN-18207
   3-isopropyl-7-(methylthio)-2-oxoheptanoate + H+ => 7-(methylthio)-2-oxoheptanoate + CO2  (CCO-CYTOSOL)

505. cis-delta13-3-oxo-C32:1-[acyl-carrier protein] reductase, EC 1.1.1.-
   a cis-delta13-3-oxo-C32:1-[acp] + NADPH + H+ => a cis-delta13-3-hydroxyC32:1-[acp] + NADP+  (CCO-CYTOSOL)
   Genes: (Swol_1910) or (Swol_1850)

506. Q-insertase, EC 2.4.2.29
   a guanine34 in tRNA + preQ1 <=> a 7-aminomethyl-7-deazaguanosine34 in tRNA + guanine  (CCO-CYTOSOL)
   Genes: Swol_1428

507. GMP:pyrophosphate phosphoribosyltransferase, EC 2.4.2.8
   GMP + diphosphate <=> guanine + 5-phospho-alpha-D-ribose 1-diphosphate  (CCO-CYTOSOL)
   Genes: Swol_1785

508. IMP:pyrophosphate phosphoribosyltransferase, EC 2.4.2.8
   hypoxanthine + 5-phospho-alpha-D-ribose 1-diphosphate => IMP + diphosphate  (CCO-CYTOSOL)
   Genes: Swol_1785

509. 3.4.11.21-RXN
   a peptide with an N-terminal L-aspartate + H2O => L-aspartate + a peptide + H+  (CCO-CYTOSOL)
   Genes: Swol_2543

510. RXN-17789, EC 4.2.1.17
   (2E,9Z)-hexadecenoyl-CoA + H2O => (S)-3-hydroxy-(9Z)-hexadecenoyl-CoA  (CCO-CYTOSOL)
   Genes: (Swol_0650) or (Swol_2566) or (Swol_0790) or (Swol_1484) or (Swol_1936) or (Swol_2031) or (Swol_2129)

511. RXN-17790, EC 1.1.1.35
   (S)-3-hydroxy-(9Z)-hexadecenoyl-CoA + NAD+ => 3-oxo-(9Z)-hexadecenoyl-CoA + NADH + H+  (CCO-CYTOSOL)
   Genes: (Swol_0307) or (Swol_0435) or (Swol_0791) or (Swol_1171) or (Swol_1485) or (Swol_1935) or (Swol_2030)

512. RXN-17791, EC 2.3.1.16
   coenzyme A + 3-oxo-(9Z)-hexadecenoyl-CoA => acetyl-CoA + (7Z)-tetradecenoyl-CoA  (CCO-CYTOSOL)
   Genes: (Swol_2051) or (Swol_1486)

513. RXN-18208
   3-[(3'-methylthio)propyl]malate + NAD+ <=> 3-isopropyl-6-(methylthio)-2-oxohexanoate + NADH + H+  (CCO-CYTOSOL)
   Genes: Swol_2140

514. RXN-18209
   3-isopropyl-6-(methylthio)-2-oxohexanoate + H+ => 6-(methylthio)-2-oxohexanoate + CO2  (CCO-CYTOSOL)

515. UDPglucose:1,2-diacylglycerol 3-D-glucosyltransferase, EC 2.4.1.336
   UDP-alpha-D-glucose + a 1,2-diacyl-sn-glycerol <=> a 1,2-diacyl-3-O-(beta-D-glucopyranosyl)-sn-glycerol + UDP + H+  (CCO-CYTOSOL)
   Genes: Swol_0965

516. L-Lysine-ABC transport, EC 3.6.3.21
   L-lysine [CCO-EXTRACELLULAR] + ATP [CCO-CYTOSOL] + H2O [CCO-CYTOSOL] => L-lysine [CCO-CYTOSOL] + ADP [CCO-CYTOSOL] + phosphate [CCO-CYTOSOL] + H+ [CCO-CYTOSOL]
   Genes: (Swol_0314) or (Swol_1072) or (Swol_1740)

517. L-lysine:[tRNAIle2]-cytidine34 ligase (AMP-forming), EC 6.3.4.19
   a cytidine34 in tRNAIle2 + L-lysine + ATP => a lysidine34 in tRNAIle2 + AMP + diphosphate + 2 H+  (CCO-CYTOSOL)
   Genes: Swol_0094

518. L-Lysine 2,3-aminomutase, EC 5.4.3.2
   L-lysine => L-beta-lysine  (CCO-CYTOSOL)
   Genes: Swol_1121

519. RXN-11029, EC 2.4.1.227
   decaprenyl-diphospho-N-acetylmuramoyl-pentapeptide + UDP-N-acetyl-alpha-D-glucosamine <=> H+ + decaprenyl-pyrophosphoryl-(N-acetylglucosamine)-N-acetylmuramyl-(pentapeptide) + UDP  (CCO-CYTOSOL)
   Genes: Swol_0826

520. RXN-17877, EC 3.4.11.18
   an N-terminal-L-methionyl-L-threonyl-[protein] + H2O => an N-terminal L-threonyl-[protein] + L-methionine  (CCO-CYTOSOL)
   Genes: (Swol_1733) or (Swol_2311)

521. RXN1QHI-22
   Co2+ [CCO-EXTRACELLULAR] + ATP [CCO-CYTOSOL] + H2O [CCO-CYTOSOL] => Co2+ [CCO-CYTOSOL] + ADP [CCO-CYTOSOL] + phosphate [CCO-CYTOSOL] + H+ [CCO-CYTOSOL]
   Genes: (Swol_1947 and Swol_1948 and Swol_1949 and Swol_1950 and Swol_1951) or (Swol_2300) or (Swol_0917) or (Swol_1891)

522. 3.5.1.27-RXN, EC 3.5.1.88
   H2O + an N-formyl-L-methionylaminoacyl-tRNA => a L-methionylaminoacyl-tRNA + formate + H+  (CCO-CYTOSOL)
   Genes: Swol_1232

523. 23S rRNA (adenine2503-C2)-methyltransferase, EC 2.1.1.192
   2 S-adenosyl-L-methionine + adenine2503 in 23S rRNA + 2 a reduced [2Fe-2S] ferredoxin => S-adenosyl-L-homocysteine + L-methionine + 5'-deoxyadenosine + a 2-methyladenine2503 in 23S rRNA + 2 an oxidized [2Fe-2S] ferredoxin  (CCO-CYTOSOL)
   Genes: Swol_1227

524. RXN1QHI-21-D-ALA-D-ALA/ATP/WATER//D-ALA-D-ALA/ADP/Pi/PROTON.49.
   D-alanyl-D-alanine [CCO-EXTRACELLULAR] + ATP [CCO-CYTOSOL] + H2O [CCO-CYTOSOL] => D-alanyl-D-alanine [CCO-CYTOSOL] + ADP [CCO-CYTOSOL] + phosphate [CCO-CYTOSOL] + H+ [CCO-CYTOSOL]
   Genes: Swol_2012

525. RXN1QHI-21-CPD-14415/ATP/WATER//CPD-14415/ADP/Pi/PROTON.45.
   [L-Asp(4-L-Arg)] dipeptide [CCO-EXTRACELLULAR] + ATP [CCO-CYTOSOL] + H2O [CCO-CYTOSOL] => [L-Asp(4-L-Arg)] dipeptide [CCO-CYTOSOL] + ADP [CCO-CYTOSOL] + phosphate [CCO-CYTOSOL] + H+ [CCO-CYTOSOL]
   Genes: Swol_2012

526. RXN1QHI-21-CPD-20746/ATP/WATER//CPD-20746/ADP/Pi/PROTON.45.
   Nalpha,Nepsilon-diacetyl-lysyl-D-alanine [CCO-EXTRACELLULAR] + ATP [CCO-CYTOSOL] + H2O [CCO-CYTOSOL] => Nalpha,Nepsilon-diacetyl-lysyl-D-alanine [CCO-CYTOSOL] + ADP [CCO-CYTOSOL] + phosphate [CCO-CYTOSOL] + H+ [CCO-CYTOSOL]
   Genes: Swol_2012

527. 23S rRNA pseudouridine2457 synthase, EC 5.4.99.20
   uridine2457 in 23S rRNA <=> a pseudouridine2457 in 23S rRNA  (CCO-CYTOSOL)
   Genes: Swol_1286

528. RXN-12252, EC 3.1.1.1
   salicyl-6-hydroxy-2-cyclohexene-on-oyl + H2O => 6-hydroxy-2-cyclohexen-one-carboxylate + salicyl alcohol + H+  (CCO-CYTOSOL)
   Genes: Swol_0278

529. butanoate:CoA ligase (AMP-forming), EC 6.2.1.3
   coenzyme A + 7-hydroxylaurate + ATP => 7-hydroxylauroyl-CoA + diphosphate + AMP  (CCO-CYTOSOL)
   Genes: Swol_1144

530. Pyrophosphate phosphohydrolase, EC 3.6.1.1
   H2O + diphosphate => H+ + 2 phosphate  (CCO-CYTOSOL)
   Genes: (Swol_0602) or (Swol_1064)

531. FMNH2:NAD+ oxidoreductase, EC 1.5.1.42
   FMNH2 + NAD+ <=> FMN + NADH + 2 H+  (CCO-CYTOSOL)
   Genes: (Swol_1523) or (Swol_1510)

532. FMNH2:NADP+ oxidoreductase, EC 1.5.1.38
   FMNH2 + NADP+ <=> FMN + NADPH + 2 H+  (CCO-CYTOSOL)
   Genes: (Swol_1523) or (Swol_1510)

533. cis-delta11-3-oxo-C30:1-[acyl-carrier protein] reductase, EC 1.1.1.-
   a cis-delta11-3-oxo-C30:1-[acp] + NADPH + H+ => a cis-delta11-3-hydroxyC30:1-[acp] + NADP+  (CCO-CYTOSOL)
   Genes: (Swol_1910) or (Swol_1850)

534. L-O-Phosphoserine phosphohydrolase, EC 3.1.3.3
   L(or D)-O-phosphoserine + H2O + H+ => serine + phosphate  (CCO-CYTOSOL)
   Genes: (Swol_0642) or (Swol_1793) or (Swol_2060) or (Swol_2080)

535. TRANS-RXN1QHI-31
   N2 [CCO-EXTRACELLULAR] => N2 [CCO-CYTOSOL]

536. cis-delta7-3-oxo-C26:1-[acyl-carrier protein] reductase, EC 1.1.1.-
   a (7Z)-3-oxohexacos-7-enoyl-[acp] + NADPH + H+ => a (3R,7Z)-3-hydroxyhexacos-7-enoyl-[acp] + NADP+  (CCO-CYTOSOL)
   Genes: (Swol_1910) or (Swol_1850)

537. 3.6.3.30-RXN
   Fe3+ [CCO-EXTRACELLULAR] + ATP [CCO-CYTOSOL] + H2O [CCO-CYTOSOL] => Fe3+ [CCO-CYTOSOL] + ADP [CCO-CYTOSOL] + phosphate [CCO-CYTOSOL] + H+ [CCO-CYTOSOL]
   Genes: (Swol_2478) or (Swol_2481) or (Swol_2431) or (Swol_0917) or (Swol_1891)

538. 3-isopropylmalate dehydrogenase, EC 1.1.1.85
   (2R,3S)-3-isopropylmalate + NAD+ => 4-methyl-2-oxopentanoate + CO2 + NADH  (CCO-CYTOSOL)
   Genes: Swol_2140

539. 2KETO-4METHYL-PENTANOATE-DEHYDROG-RXN, EC 1.2.1.25
   4-methyl-2-oxopentanoate + coenzyme A + NAD+ => isovaleryl-CoA + CO2 + NADH  (CCO-CYTOSOL)
   Genes: Swol_0795

540. ISOVALERYLCOA-DHLIPOAMIDE-RXN, EC 2.3.1.168
   isovaleryl-CoA + an [apo BCAA dehydrogenase E2 protein] N6-dihydrolipoyl-L-lysine => a [apo BCAA dehydrogenase E2 protein] N6-S-[3-methylbutanoyl]dihydrolipoyl-L-lysine + coenzyme A  (CCO-CYTOSOL)
   Genes: Swol_0795

541. 2-oxoisovalerate dehydrogenase, EC 1.2.4.4
   4-methyl-2-oxopentanoate + an [apo BCAA dehydrogenase E2 protein] N6-lipoyl-L-lysine + H+ => a [apo BCAA dehydrogenase E2 protein] N6-S-[3-methylbutanoyl]dihydrolipoyl-L-lysine + CO2  (CCO-CYTOSOL)
   Genes: Swol_0795

542. RXN-18200
   3-[(7'-methylthio)heptyl]malate + NAD+ <=> 3-isopropyl-10-(methylthio)-2-oxodecanoate + NADH + H+  (CCO-CYTOSOL)
   Genes: Swol_2140

543. RXN-18201
   3-isopropyl-10-(methylthio)-2-oxodecanoate + H+ => 10-(methylthio)-2-oxodecanoate + CO2  (CCO-CYTOSOL)

544. Potassium uptake
   K+ [CCO-CYTOSOL] => K+ [CCO-EXTRACELLULAR]
   Genes: (Swol_1178) or (Swol_1082)

545. RXN1QHI-24-LEU/ATP/WATER//LEU/ADP/Pi/PROTON.33.
   L-leucine [CCO-EXTRACELLULAR] + ATP [CCO-CYTOSOL] + H2O [CCO-CYTOSOL] => L-leucine [CCO-CYTOSOL] + ADP [CCO-CYTOSOL] + phosphate [CCO-CYTOSOL] + H+ [CCO-CYTOSOL]
   Genes: (Swol_2552 and Swol_2555 and Swol_2556) or (Swol_2111 and Swol_2112 and Swol_2113)

546. RXN1QHI-24-ILE/ATP/WATER//ILE/ADP/Pi/PROTON.33.
   L-isoleucine [CCO-EXTRACELLULAR] + ATP [CCO-CYTOSOL] + H2O [CCO-CYTOSOL] => L-isoleucine [CCO-CYTOSOL] + ADP [CCO-CYTOSOL] + phosphate [CCO-CYTOSOL] + H+ [CCO-CYTOSOL]
   Genes: (Swol_2552 and Swol_2555 and Swol_2556) or (Swol_2111 and Swol_2112 and Swol_2113)

547. RXN1QHI-24-VAL/ATP/WATER//VAL/ADP/Pi/PROTON.33.
   L-valine [CCO-EXTRACELLULAR] + ATP [CCO-CYTOSOL] + H2O [CCO-CYTOSOL] => L-valine [CCO-CYTOSOL] + ADP [CCO-CYTOSOL] + phosphate [CCO-CYTOSOL] + H+ [CCO-CYTOSOL]
   Genes: (Swol_2552 and Swol_2555 and Swol_2556) or (Swol_2111 and Swol_2112 and Swol_2113)

548. RXN1QHI-10
   L-glutamine [CCO-EXTRACELLULAR] + ATP [CCO-CYTOSOL] + H2O [CCO-CYTOSOL] => L-glutamine [CCO-CYTOSOL] + ADP [CCO-CYTOSOL] + phosphate [CCO-CYTOSOL] + H+ [CCO-CYTOSOL]
   Genes: (Swol_1739) or (Swol_1070)

549. rxn06887, EC 6.3.5.9
   hydrogenobyrinate + 2 L-glutamine + 2 ATP + 2 H2O => 2 H+ + 2 L-glutamate + hydrogenobyrinate a,c-diamide + 2 ADP + 2 phosphate  (CCO-CYTOSOL)
   Genes: Swol_0744

550. RXN-14256
   cobyrinate + L-glutamine + ATP + H2O => cob(II)yrinate c-monoamide + L-glutamate + ADP + phosphate + H+  (CCO-CYTOSOL)
   Genes: Swol_0744

551. RXN-14257
   cob(II)yrinate c-monoamide + L-glutamine + ATP + H2O => cob(II)yrinate a,c-diamide + L-glutamate + ADP + phosphate + H+  (CCO-CYTOSOL)
   Genes: Swol_0744

552. RXN-19339, EC 2.5.1.17
   2 ATP + 2 cob(II)yrinate a,c-diamide + a [reduced flavoprotein] => 2 adenosyl-cobyrinate a,c-diamide + 2 triphosphate + an [oxidized flavoprotein] + 2 H+  (CCO-CYTOSOL)
   Genes: Swol_0356

553. rxn06979, EC 6.3.5.11
   cobyrinate + 2 L-glutamine + 2 ATP + 2 H2O => cob(II)yrinate a,c-diamide + 2 L-glutamate + 2 ADP + 2 phosphate + 2 H+  (CCO-CYTOSOL)
   Genes: Swol_0744

554. 3PGAREARR-RXN, EC 5.4.2.12
   2-phospho-D-glycerate <=> 3-phospho-D-glycerate  (CCO-CYTOSOL)
   Genes: (Swol_0275) or (Swol_1301)

555. RXN-12399-CPD-13377/WATER//CPD-13375/GALACTOSE.37., EC 3.2.1.23
   XLXG xyloglucan oligosaccharide + H2O => XXXG xyloglucan oligosaccharide + beta-D-galactose  (CCO-CYTOSOL)
   Genes: Swol_1899

556. xyloglucan XLXG oligosaccharide beta-galactosidase, EC 3.2.1.23
   XLXG xyloglucan oligosaccharide + H2O => XXXG xyloglucan oligosaccharide + Galactose  (CCO-CYTOSOL)
   Genes: Swol_1899

557. TRANS-RXN1QHI-35
   octanoate [CCO-EXTRACELLULAR] => octanoate [CCO-CYTOSOL]

558. fatty-acid--CoA ligase (octanoate), peroxisomal, EC 6.2.1.3
   octanoate + ATP + coenzyme A => octanoyl-CoA + AMP + diphosphate  (CCO-CYTOSOL)
   Genes: Swol_1144

559. RXN0-5098, EC 6.3.1.20
   a [lipoyl-carrier protein]-L-lysine + octanoate + ATP <=> a [lipoyl-carrier protein] N6-octanoyl-L-lysine + AMP + diphosphate + H+  (CCO-CYTOSOL)
   Genes: Swol_1974

560. RXN-15635, EC 2.1.2.11
   5,10-methylene-tetrahydromethanopterin + 3-methyl-2-oxobutanoate + H2O <=> 2-dehydropantoate + tetrahydromethanopterin  (CCO-CYTOSOL)
   Genes: Swol_0101

561. RXN1QHI-15
   sulfate [CCO-EXTRACELLULAR] + ATP [CCO-CYTOSOL] + H2O [CCO-CYTOSOL] => sulfate [CCO-CYTOSOL] + ADP [CCO-CYTOSOL] + phosphate [CCO-CYTOSOL] + H+ [CCO-CYTOSOL]
   Genes: Swol_1632

562. 1.2.1.25-RXN
   3-methyl-2-oxobutanoate + coenzyme A + NAD+ <=> isobutanoyl-CoA + CO2 + NADH  (CCO-CYTOSOL)
   Genes: Swol_0795

563. RXN1QHI-14
   tungstate [CCO-EXTRACELLULAR] + ATP [CCO-CYTOSOL] + H2O [CCO-CYTOSOL] => tungstate [CCO-CYTOSOL] + ADP [CCO-CYTOSOL] + phosphate [CCO-CYTOSOL] + H+ [CCO-CYTOSOL]
   Genes: Swol_1630

564. RXN1QHI-23-FE+3/ATP/WATER//FE+3/ADP/Pi/PROTON.35.
   Fe3+ [CCO-EXTRACELLULAR] + ATP [CCO-CYTOSOL] + H2O [CCO-CYTOSOL] => Fe3+ [CCO-CYTOSOL] + ADP [CCO-CYTOSOL] + phosphate [CCO-CYTOSOL] + H+ [CCO-CYTOSOL]
   Genes: (Swol_2431) or (Swol_0917) or (Swol_1891)

565. 3'-Adenosine monophosphate phosphohydrolase, EC 3.1.3.6
   adenosine 3'-monophosphate + H2O => adenosine + phosphate  (CCO-CYTOSOL)
   Genes: Swol_1150

566. PIt6
   H+ [CCO-EXTRACELLULAR] + phosphate [CCO-EXTRACELLULAR] <=> H+ [CCO-CYTOSOL] + phosphate [CCO-CYTOSOL]
   Genes: Swol_1646

567. 16S rRNA (guanine527-N7)-methyltransferase, EC 2.1.1.170
   S-adenosyl-L-methionine + a guanine527 in 16S rRNA => S-adenosyl-L-homocysteine + an N7-methylguanine527 in 16S rRNA  (CCO-CYTOSOL)
   Genes: Swol_2570

568. TRANS-RXN1QHI-36
   pentanoate [CCO-EXTRACELLULAR] => pentanoate [CCO-CYTOSOL]

569. RXN-7838, EC 4.2.1.17
   a (3R)-3-hydroxyacyl-CoA <=> a cis-2-enoyl-CoA + H2O  (CCO-CYTOSOL)
   Genes: (Swol_0650) or (Swol_2566) or (Swol_0790) or (Swol_1484) or (Swol_1936) or (Swol_2031) or (Swol_2129)

570. R4-RXN, EC 1.8.1.-
   an organic hydroperoxide + NADH + H+ => an alcohol + H2O + NAD+  (CCO-CYTOSOL)
   Genes: (Swol_2047) or (Swol_2182)

571. 5,6-Dihydrothymine amidohydrolase, EC 3.5.2.2
   5,6-dihydrothymine + H2O <=> 3-(carbamoylamino)-2-methylpropanoate + H+  (CCO-CYTOSOL)
   Genes: Swol_0975

572. RXN1QHI-5
   alpha-D-xylopyranose [CCO-EXTRACELLULAR] + ATP [CCO-CYTOSOL] + H2O [CCO-CYTOSOL] => alpha-D-xylopyranose [CCO-CYTOSOL] + ADP [CCO-CYTOSOL] + phosphate [CCO-CYTOSOL] + H+ [CCO-CYTOSOL]
   Genes: (Swol_0424) or (Swol_0426) or (Swol_0414) or (Swol_0423 and Swol_0425)

573. RXN1QHI-17
   L-arginine [CCO-EXTRACELLULAR] + ATP [CCO-CYTOSOL] + H2O [CCO-CYTOSOL] => L-arginine [CCO-CYTOSOL] + ADP [CCO-CYTOSOL] + phosphate [CCO-CYTOSOL] + H+ [CCO-CYTOSOL]
   Genes: Swol_1739

574. RXN-17917
   ATP + a [DNA ligase]-L-lysine => a [DNA ligase]-N6-(5'-adenylyl)-L-lysine + diphosphate + H+  (CCO-CYTOSOL)
   Genes: (Swol_1123) or (Swol_1124)

575. Thiamin-ABC transport, EC 3.6.3.-
   ATP [CCO-CYTOSOL] + thiamine [CCO-EXTRACELLULAR] + H2O [CCO-CYTOSOL] => ADP [CCO-CYTOSOL] + phosphate [CCO-CYTOSOL] + thiamine [CCO-CYTOSOL] + H+ [CCO-CYTOSOL]
   Genes: Swol_0416

576. RXN-14517, EC 2.1.1.228
   S-adenosyl-L-methionine + guanine37 in tRNAPhe => an N1-methylguanine37 in tRNAPhe + S-adenosyl-L-homocysteine + H+  (CCO-CYTOSOL)
   Genes: Swol_1493

577. 3.4.11.1-RXN, EC 3.4.11.9
   a peptide with an N-terminal X-L-proline + H2O => a proteinogenic amino acid + a peptide with an N-terminal L-proline + H+  (CCO-CYTOSOL)
   Genes: Swol_0545

578. BC1960, EC 3.5.1.104
   a peptidoglycan + H2O => a deacetylated peptidoglycan + acetate  (CCO-CYTOSOL)
   Genes: Swol_1069

579. (S)-Hydroxyhexanoyl-CoA hydro-lyase, EC 4.2.1.17
   (S)-3-hydroxyhexanoyl-CoA <=> trans-hex-2-enoyl-CoA + H2O  (CCO-CYTOSOL)
   Genes: (Swol_2129) or (Swol_2031) or (Swol_1936) or (Swol_1484) or (Swol_0790) or (Swol_2566) or (Swol_0650)

580. 3-(4'-methylthio)butylmalate oxidoreductase (decarboxylating), EC 1.1.1.85
   3-[(4'-methylthio)butyl]malate + NAD+ => 7-(methylthio)-2-oxoheptanoate + CO2 + NADH  (CCO-CYTOSOL)
   Genes: Swol_2140

581. RXN-16402, EC 6.2.1.3
   18-hydroxyoleate + coenzyme A + ATP <=> 18-hydroxyoleoyl-CoA + diphosphate + AMP  (CCO-CYTOSOL)
   Genes: Swol_1144

582. cis-delta5-3-oxo-C24:1-[acyl-carrier protein] reductase, EC 1.1.1.-
   a (5Z)-3-oxotetracos-5-enoyl-[acp] + NADPH + H+ => a (3R,5Z)-3-hydroxytetracos-5-enoyl-[acp] + NADP+  (CCO-CYTOSOL)
   Genes: (Swol_1910) or (Swol_1850)

583. S-adenosylmethioninamine:cadaverine 3-aminopropyltransferase, EC 2.5.1.-
   cadaverine + S-adenosyl 3-(methylthio)propylamine <=> H+ + aminopropylcadaverine + S-methyl-5'-thioadenosine  (CCO-CYTOSOL)
   Genes: Swol_0668

584. 5-methylthioadenosine deaminase, EC 3.5.4.31
   H+ + S-methyl-5'-thioadenosine + H2O <=> S-methyl-5'-thioinosine + ammonium  (CCO-CYTOSOL)
   Genes: Swol_0781